# Polyketide sugar unit biosynthesis - Thauera sp. JM12B12
KEGG pathway thaj00523
Organism: Thauera sp. JM12B12 (Prokaryotes > Bacteria > Betaproteobacteria > Thauera)
The steps and any description are KEGG's general ones. This genome's genes are matched to them by orthology.
Only part of this genome's gene assignments is listed here.
Class: Metabolism > Metabolism of terpenoids and polyketides

Reactions:
- dTDP-glucose => dTDP-4-oxo-6-deoxy-D-glucose. dTDP-glucose <=> dTDP-4-oxo-6-deoxy-D-glucose + H2O (R06513, EC 4.2.1.46). Catalysed by dTDP-glucose 4,6-dehydratase: rfbB (AAG895_09200).
